Histidine metabolism in an organism or community that the file does not name
Subsystem of Exported by metabolic package - OptFlux Project (Fxe/biomodels), a genome-scale metabolic model of an organism or community that the file does not name. It holds 10 reactions.
The model file names no subsystems; reactions are grouped by the subsystem or pathway that their identifiers have in BiGG, VMH, KEGG or MetaCyc, so a group may be only a fragment of its pathway.

1. Phosphoribosylpyrophosphate synthetase (PRPPS), EC 2.7.6.1
   alpha-D-Ribose 5-phosphate_C5H11O8P + ATP_C10H16N5O13P3 <=> AMP_C10H14N5O7P + H+ + 5-Phospho-alpha-D-ribose 1-diphosphate_C5H13O14P3  (cytosol)

2. ATP phosphoribosyltransferase (ATPPRT), EC 2.4.2.17
   ATP_C10H16N5O13P3 + 5-Phospho-alpha-D-ribose 1-diphosphate_C5H13O14P3 => Diphosphate_H4O7P2 + 1-(5-Phosphoribosyl)-ATP_C15H25N5O20P4  (cytosol)

3. Phosphoribosyl-ATP pyrophosphatase (PRATPP), EC 3.6.1.31
   H2O_H2O + 1-(5-Phosphoribosyl)-ATP_C15H25N5O20P4 => 1-(5-Phosphoribosyl)-AMP_C15H23N5O14P2 + H+ + Diphosphate_H4O7P2  (cytosol)

4. Phosphoribosyl-AMP cyclohydrolase (PRAMPC), EC 3.5.4.19
   1-(5-Phosphoribosyl)-AMP_C15H23N5O14P2 + H2O_H2O => 1-(5-Phosphoribosyl)-5-[(5-phosphoribosylamino)methylideneamino]imidazole-4-carboxamide_C15H25N5O15P2  (cytosol)

5. 1-(5-phosphoribosyl)-5-[(5-phosphoribosylamino)methylideneamino)imidazole-4-carboxamide isomerase (PRMICI), EC 5.3.1.16
   1-(5-Phosphoribosyl)-5-[(5-phosphoribosylamino)methylideneamino]imidazole-4-carboxamide_C15H25N5O15P2 <=> 5-[(5-phospho-1-deoxyribulos-1-ylamino)methylideneamino]-1-(5-phosphoribosyl)imidazole-4-carboxamide_C15H25N5O15P2  (cytosol)

6. Imidazole-glycerol-3-phosphate synthase (IG3PS), EC 2.4.2.-, 4.1.3.-, 4.3.2.
   L-Glutamine_C5H10N2O3 + 5-[(5-phospho-1-deoxyribulos-1-ylamino)methylideneamino]-1-(5-phosphoribosyl)imidazole-4-carboxamide_C15H25N5O15P2 => 5-Amino-1-(5-Phospho-D-ribosyl)imidazole-4-carboxamide_C9H15N4O8P + H+ + L-Glutamate_C5H9NO4 + D-erythro-1-(Imidazol-4-yl)glycerol 3-phosphate_C6H11N2O6P  (cytosol)

7. Imidazoleglycerol-phosphate dehydratase (IGPDH), EC 4.2.1.19
   D-erythro-1-(Imidazol-4-yl)glycerol 3-phosphate_C6H11N2O6P => H2O_H2O + 3-(Imidazol-4-yl)-2-oxopropyl phosphate_C6H9N2O5P  (cytosol)

8. Histidinol-phosphatase (HISTP), EC 3.1.3.15
   H2O_H2O + L-Histidinol phosphate_C6H12N3O4P => L-Histidinol_C6H11N3O + Phosphate_H3O4P  (cytosol)

9. Histidinol dehydrogenase (HISTD), EC 1.1.1.23
   L-Histidinol_C6H11N3O + H2O_H2O + 2 NAD+_C21H27N7O14P2 => 3 H+ + 2 NADH_C21H29N7O14P2 + L-Histidine_C6H9N3O2  (cytosol)

10. Histidinol-phosphate transaminase (HSTPT), EC 2.6.1.9
   3-(Imidazol-4-yl)-2-oxopropyl phosphate_C6H9N2O5P + L-Glutamate_C5H9NO4 => L-Histidinol phosphate_C6H12N3O4P + 2-Oxoglutarate_C5H6O5  (cytosol)